Citrate cycle (TCA cycle) - Acidovorax sp. KKS102
KEGG pathway ack00020
Organism: Acidovorax sp. KKS102 (Prokaryotes > Bacteria > Betaproteobacteria > Acidovorax)
Projected from a reference pathway through KEGG orthologs, so not all of it need apply to this organism.
Class: Metabolism > Carbohydrate metabolism

The citrate cycle (TCA cycle, Krebs cycle) is an important aerobic pathway for the final steps of the oxidation of carbohydrates and fatty acids. The cycle starts with acetyl-CoA, the activated form of acetate, derived from glycolysis and pyruvate oxidation for carbohydrates and from beta oxidation of fatty acids. The two-carbon acetyl group in acetyl-CoA is transferred to the four-carbon compound of oxaloacetate to form the six-carbon compound of citrate. In a series of reactions two carbons in citrate are oxidized to CO2 and the reaction pathway supplies NADH for use in the oxidative phosphorylation and other metabolic processes. The pathway also supplies important precursor metabolites including 2-oxoglutarate. At the end of the cycle the remaining four-carbon part is transformed back to oxaloacetate. According to the genome sequence data, many organisms seem to lack genes for the full cycle, but contain genes for specific segments.

## Citrate cycle (TCA cycle, Krebs cycle) (module M00009, complete in this genome)
1. Acetyl-CoA + Oxaloacetate <=> Citrate. Citrate + CoA <=> Acetyl-CoA + H2O + Oxaloacetate (R00351, EC 2.3.3.1, 2.3.3.5). Catalysed by citrate synthase: gltA (C380_16945); 2-methylcitrate synthase: C380_12370.
2. Citrate <=> Isocitrate. Citrate <=> cis-Aconitate + H2O (R01325, EC 4.2.1.3). Catalysed by aconitate hydratase: C380_18780; aconitate hydratase 2 / 2-methylisocitrate dehydratase: C380_16895. Then: Isocitrate <=> cis-Aconitate + H2O (R01900, EC 4.2.1.3). Catalysed by aconitate hydratase: C380_18780; aconitate hydratase 2 / 2-methylisocitrate dehydratase: C380_16895. Alternatively: Citrate <=> Isocitrate (R01324, EC 4.2.1.3). Catalysed by aconitate hydratase: C380_18780; aconitate hydratase 2 / 2-methylisocitrate dehydratase: C380_16895.
3. Isocitrate => 2-Oxoglutarate. Isocitrate + NADP+ <=> Oxalosuccinate + NADPH + H+ (R01899, EC 1.1.1.42). Catalysed by isocitrate dehydrogenase: C380_00575, C380_12610. Then: Oxalosuccinate <=> 2-Oxoglutarate + CO2 (R00268, EC 1.1.1.42). Catalysed by isocitrate dehydrogenase: C380_00575, C380_12610. Alternatively: Isocitrate + NADP+ <=> 2-Oxoglutarate + CO2 + NADPH + H+ (R00267, EC 1.1.1.42). Catalysed by isocitrate dehydrogenase: C380_00575, C380_12610.
4. 2-Oxoglutarate + Enzyme N6-(lipoyl)lysine => [Dihydrolipoyllysine-residue succinyltransferase] S-succinyldihydrolipoyllysine. 2-Oxoglutarate + Thiamin diphosphate <=> 3-Carboxy-1-hydroxypropyl-ThPP + CO2 (R00621, EC 1.2.4.2). Catalysed by 2-oxoglutarate dehydrogenase E1 component: sucA (C380_10905). Then: 3-Carboxy-1-hydroxypropyl-ThPP + Enzyme N6-(lipoyl)lysine <=> [Dihydrolipoyllysine-residue succinyltransferase] S-succinyldihydrolipoyllysine + Thiamin diphosphate (R03316, EC 1.2.4.2). Catalysed by 2-oxoglutarate dehydrogenase E1 component: sucA. Alternatively: 2-Oxoglutarate + Enzyme N6-(lipoyl)lysine <=> [Dihydrolipoyllysine-residue succinyltransferase] S-succinyldihydrolipoyllysine + CO2 (R01700, EC 1.2.4.2). Catalysed by 2-oxoglutarate dehydrogenase E1 component: sucA.
5. [Dihydrolipoyllysine-residue succinyltransferase] S-succinyldihydrolipoyllysine <=> Succinyl-CoA + Enzyme N6-(dihydrolipoyl)lysine. Succinyl-CoA + Enzyme N6-(dihydrolipoyl)lysine <=> CoA + [Dihydrolipoyllysine-residue succinyltransferase] S-succinyldihydrolipoyllysine (R02570, EC 2.3.1.61). Catalysed by 2-oxoglutarate dehydrogenase E2 component (dihydrolipoamide succinyltransferase): C380_10910.
6. Enzyme N6-(dihydrolipoyl)lysine <=> Enzyme N6-(lipoyl)lysine. Enzyme N6-(dihydrolipoyl)lysine + NAD+ <=> Enzyme N6-(lipoyl)lysine + NADH + H+ (R07618, EC 1.8.1.4). Catalysed by dihydrolipoyl dehydrogenase: C380_11420, C380_10915, C380_11245.
7. Succinyl-CoA <=> Succinate. ATP + Succinate + CoA <=> ADP + Orthophosphate + Succinyl-CoA (R00405, EC 6.2.1.5). Catalysed by succinyl-CoA synthetase alpha subunit: C380_23300; succinyl-CoA synthetase beta subunit: sucC (C380_23305). Alternatively: Succinyl-CoA + Acetate <=> Acetyl-CoA + Succinate (R10343, EC 2.8.3.18). Catalysed by succinyl-CoA:acetate CoA-transferase: C380_00720.
8. Succinate <=> Fumarate. Quinone + Succinate <=> Hydroquinone + Fumarate (R02164, EC 1.3.5.1). Catalysed by succinate dehydrogenase flavoprotein subunit: C380_16930; succinate dehydrogenase iron-sulfur subunit: C380_16935; succinate dehydrogenase cytochrome b subunit: C380_16920; succinate dehydrogenase membrane anchor subunit: C380_16925.
9. Fumarate <=> (S)-Malate. (S)-Malate <=> Fumarate + H2O (R01082, EC 4.2.1.2). Catalysed by fumarate hydratase, class I: C380_15700; fumarate hydratase, class II: C380_15695.
10. (S)-Malate <=> Oxaloacetate. (S)-Malate + NAD+ <=> Oxaloacetate + NADH + H+ (R00342, EC 1.1.1.37). Catalysed by malate dehydrogenase: C380_16910.

## Pyruvate oxidation, pyruvate => acetyl-CoA (module M00307, complete in this genome)
1. Pyruvate + Thiamin diphosphate => 2-(alpha-Hydroxyethyl)thiamine diphosphate. Pyruvate + Thiamin diphosphate <=> 2-(alpha-Hydroxyethyl)thiamine diphosphate + CO2 (R00014, EC 1.2.4.1). Catalysed by pyruvate dehydrogenase E1 component: aceE (C380_11410), C380_16510.
2. 2-(alpha-Hydroxyethyl)thiamine diphosphate + Enzyme N6-(lipoyl)lysine <=> [Dihydrolipoyllysine-residue acetyltransferase] S-acetyldihydrolipoyllysine + Thiamin diphosphate (R03270, EC 1.2.4.1). Catalysed by pyruvate dehydrogenase E1 component: aceE, C380_16510.
3. [Dihydrolipoyllysine-residue acetyltransferase] S-acetyldihydrolipoyllysine <=> Acetyl-CoA + Enzyme N6-(dihydrolipoyl)lysine. Acetyl-CoA + Enzyme N6-(dihydrolipoyl)lysine <=> CoA + [Dihydrolipoyllysine-residue acetyltransferase] S-acetyldihydrolipoyllysine (R02569, EC 2.3.1.12). Catalysed by pyruvate dehydrogenase E2 component (dihydrolipoyllysine-residue acetyltransferase): C380_11415.
Alternative to steps 1-3: Pyruvate => Acetyl-CoA. Pyruvate + CoA + NAD+ <=> Acetyl-CoA + CO2 + NADH + H+ (R00209, EC 1.2.1.104). Catalysed by pyruvate dehydrogenase E1 component: aceE, C380_16510; dihydrolipoyl dehydrogenase: C380_11420, C380_10915, C380_11245; pyruvate dehydrogenase E2 component (dihydrolipoyllysine-residue acetyltransferase): C380_11415.
4. Enzyme N6-(dihydrolipoyl)lysine <=> Enzyme N6-(lipoyl)lysine. Reaction R07618 (C380_11420, C380_10915, C380_11245), as in step 6 of module M00009.

## Further reactions
Oxaloacetate => Phosphoenolpyruvate. GTP + Oxaloacetate <=> GDP + Phosphoenolpyruvate + CO2 (R00431, EC 4.1.1.32). Catalysed by phosphoenolpyruvate carboxykinase (GTP): C380_00900.
Oxaloacetate => Phosphoenolpyruvate. ITP + Oxaloacetate <=> IDP + Phosphoenolpyruvate + CO2 (R00726, EC 4.1.1.32). Catalysed by phosphoenolpyruvate carboxykinase (GTP): C380_00900.

## Compounds on the reference map, across all species
Pyruvate; Acetyl-CoA; 2-Oxoglutarate; Oxaloacetate; Succinate; Thiamin diphosphate; Phosphoenolpyruvate; Succinyl-CoA; Fumarate; (S)-Malate; Citrate; Isocitrate; cis-Aconitate; 2-(alpha-Hydroxyethyl)thiamine diphosphate; Oxalosuccinate; 3-Carboxy-1-hydroxypropyl-ThPP; Enzyme N6-(lipoyl)lysine; Enzyme N6-(dihydrolipoyl)lysine; [Dihydrolipoyllysine-residue succinyltransferase] S-succinyldihydrolipoyllysine; [Dihydrolipoyllysine-residue acetyltransferase] S-acetyldihydrolipoyllysine

## Modules complete in this genome
Citrate cycle, first carbon oxidation, oxaloacetate => 2-oxoglutarate (M00010)
Citrate cycle, second carbon oxidation, 2-oxoglutarate => oxaloacetate (M00011)
Gluconeogenesis, oxaloacetate => fructose-6P (M00003)
Citrate cycle (TCA cycle, Krebs cycle) (M00009)
Pyruvate oxidation, pyruvate => acetyl-CoA (M00307)
Methylcitrate cycle (M00982)

## Related pathways
Glycolysis / Gluconeogenesis; Ascorbate and aldarate metabolism; Fatty acid biosynthesis; Fatty acid degradation; Oxidative phosphorylation; Arginine biosynthesis; Alanine, aspartate and glutamate metabolism; Valine, leucine and isoleucine degradation; Tyrosine metabolism; D-Amino acid metabolism; Glyoxylate and dicarboxylate metabolism
